One subsystem of AGORA2 Escherichia coli KTE178, a genome-scale metabolic model of Escherichia coli KTE178, version 2.01: 3 reactions and 1 gene.

1. a-galactosidase (melibiose), EC 3.2.1.22
   H2O + Melibiose -> D-Galactose + D-glucose  (cytosol)
   Genes: A137_RS23670

2. a-galactosidase (stachyose), EC 3.2.1.22
   H2O + Stachyose <-> D-Galactose + Raffinose  (cytosol)
   Genes: A137_RS23670

3. Raffinose galactohydrolase, EC 3.2.1.22
   H2O + Raffinose -> D-Galactose + Sucrose  (cytosol)
   Genes: A137_RS23670

Subsystem: Plant polysaccharide degradation